Path2Models BMID000000140251: Ubiquinone and other terpenoid-quinone biosynthesis
Organism: Desulfovibrio vulgaris subsp. vulgaris (strain DP4)
11 reactions and 9 genes.
The model assigns no subsystems; reactions are grouped by the KEGG pathway of their KEGG reaction, so a group may be only a fragment of its pathway. Arrows are two-way because the pipeline did not curate directions.

reaction | equation | compartment | EC | gene rule | PMID
MNXR59754_i: 4-hydroxy-3-polyprenylbenzoate carboxy-lyase | H(+) + 4-Hydroxy-3-polyprenylbenzoate <=> CO(2) + 2-Polyprenylphenol | intracellular | 4.1.1.- | Dvul_0082 or Dvul_0938 | -
MNXR3978_i: 3-octaprenyl-4-hydroxybenzoate carboxy-lyase | H(+) + 4-hydroxy-3-octaprenylbenzoate <=> CO(2) + 2-octaprenylphenol | intracellular | 4.1.1.- | Dvul_0082 or Dvul_0938 | -
MNXR60302_i: R06859 | H(+) + Phylloquinone + S-adenosyl-L-homocysteine <=> S-adenosyl-L-methionine + demethylphylloquinone | intracellular | 2.1.1.163 | Dvul_0212 | -
MNXR59755_i: S-adenosyl-L-methione:demethylmenaquinone methyltransferase | H(+) + S-adenosyl-L-homocysteine + Menaquinone <=> S-adenosyl-L-methionine + 2-Demethylmenaquinone | intracellular | 2.1.1.163 | Dvul_0212 | -
MNXR60917_i: R08774 | S-adenosyl-L-homocysteine + 2-Polyprenyl-3-methyl-6-methoxy-1,4-benzoquinone <=> S-adenosyl-L-methionine + 2-Polyprenyl-6-methoxy-1,4-benzoquinone | intracellular | 2.1.1.201 | Dvul_0212 | -
MNXR56039_i: methyltransferase | H(+) + S-adenosyl-L-homocysteine + 2-Octaprenyl-3-methyl-6-methoxy-1,4-benzoquinone <=> S-adenosyl-L-methionine + 6-methoxy-2-octaprenyl-1,4-benzoquinone | intracellular | 2.1.1.163, 2.1.1.201 | Dvul_0212 | -
MNXR32524_i: L-tyrosine:2-oxoglutarate aminotransferase | 2-oxoglutarate + L-tyrosine zwitterion <=> 3-(4-hydroxyphenyl)pyruvate + L-glutamate | intracellular | 2.6.1.1, 2.6.1.5, 2.6.1.57, 2.6.1.9 | Dvul_0165 or Dvul_2140 or Dvul_1964 or MetaCyc_GHS0_427_MONOMER | -
MNXR59756_i: Polyisopentenylpyrolinate:4-hydroxybenzoate nonaprenyltransferase | H(+) + diphosphate(3-) + 4-Hydroxy-3-polyprenylbenzoate <=> 4-hydroxybenzoate + all-trans-Polyprenyl diphosphate | intracellular | 2.5.1.-, 2.5.1.39 | Dvul_2015 | -
MNXR55621_i: all-trans-octaprenyl-diphosphate:4-hydroxybenzoate 3-octaprenyltransferase | 4-hydroxybenzoate + all-trans-Octaprenyl diphosphate <=> diphosphate(3-) + 4-hydroxy-3-octaprenylbenzoate | intracellular | 2.5.1.-, 2.5.1.39 | Dvul_2015 or MetaCyc_GHS0_1393_MONOMER | -
MNXR58354_i: solanesyl-diphosphate:4-hydroxybenzoate nonaprenyltransferase | H(+) + diphosphate(3-) + nonaprenyl-4-hydroxybenzoate <=> 4-hydroxybenzoate + Solanesyl diphosphate | intracellular | 2.5.1.39 | - | -
MNXR59898_i: R05616 | all-trans-Hexaprenyl diphosphate + 4-hydroxybenzoate <=> diphosphate(3-) + 3-hexaprenyl-4-hydroxybenzoate | intracellular | 2.5.1.-, 2.5.1.39 | - | -